blankName (saracardoso/Metabolic_Models): Transport reactions (part 21 of 21)
Organism: Homo sapiens
4034 reactions and 586 genes.

3912. Transport of Sphingomyelin (D18:1/16:1), Active Transport, EC 3.6.3.44
   ATP [cytosol] + H2O [cytosol] + Sm (D18:1/16:1), Sphingomyelin [cytosol] -> ADP [cytosol] + H+ [cytosol] + Pi [cytosol] + Sm (D18:1/16:1), Sphingomyelin [extracellular]
   Genes: ABCB1 or ABCC1 Closed in the default model.

3913. Transport of Sphingomyelin (D18:1/17:0), EC 2.3.1.13
   Sm (D18:1/17:0), Sphingomyelin [cytosol] -> Sm (D18:1/17:0), Sphingomyelin [extracellular] Closed in the default model.

3914. Transport of Sphingomyelin (D18:1/17:0), Vescicular, EC 3.6.3.1
   Sm (D18:1/17:0), Sphingomyelin [extracellular] -> Sm (D18:1/17:0), Sphingomyelin [cytosol]
   Evidence: PMID 11581500, 10856719 Closed in the default model.

3915. Transport of Sphingomyelin (D18:1/17:0), Active, EC 3.6.3.44
   ATP [cytosol] + H2O [cytosol] + Sm (D18:1/17:0), Sphingomyelin [cytosol] -> ADP [cytosol] + H+ [cytosol] + Pi [cytosol] + Sm (D18:1/17:0), Sphingomyelin [extracellular]
   Genes: ABCB1 or ABCC1 Closed in the default model.

3916. Transport of Sphingomyelin (D18:1/18:0)
   Sm (D18:1/18:0), Sphingomyelin [cytosol] -> Sm (D18:1/18:0), Sphingomyelin [extracellular] Closed in the default model.

3917. Transport of Sphingomyelin (D18:1/18:0), Vescicular
   Sm (D18:1/18:0), Sphingomyelin [extracellular] -> Sm (D18:1/18:0), Sphingomyelin [cytosol]
   Evidence: PMID 11581500, 10856719 Closed in the default model.

3918. Transport of Sphingomyelin (D18:1/18:0), Active, EC 3.6.3.44
   ATP [cytosol] + H2O [cytosol] + Sm (D18:1/18:0), Sphingomyelin [cytosol] -> ADP [cytosol] + H+ [cytosol] + Pi [cytosol] + Sm (D18:1/18:0), Sphingomyelin [extracellular]
   Genes: ABCB1 or ABCC1 Closed in the default model.

3919. Transport of Sphingomyelin (D18:1/18:1)
   Sm (D18:1/18:1), Sphingomyelin [cytosol] -> Sm (D18:1/18:1), Sphingomyelin [extracellular] Closed in the default model.

3920. Transport of Sphingomyelin (D18:1/18:1), Vescicular
   Sm (D18:1/18:1), Sphingomyelin [extracellular] -> Sm (D18:1/18:1), Sphingomyelin [cytosol]
   Evidence: PMID 11581500, 10856719 Closed in the default model.

3921. Transport of Sphingomyelin (D18:1/18:1), Active, EC 3.6.3.44
   ATP [cytosol] + H2O [cytosol] + Sm (D18:1/18:1), Sphingomyelin [cytosol] -> ADP [cytosol] + H+ [cytosol] + Pi [cytosol] + Sm (D18:1/18:1), Sphingomyelin [extracellular]
   Genes: ABCB1 or ABCC1 Closed in the default model.

3922. Transport of Sphingomyelin (D18:1/20:0)
   Sm (D18:1/20:0), Sphingomyelin [cytosol] -> Sm (D18:1/20:0), Sphingomyelin [extracellular] Closed in the default model.

3923. Transport of Sphingomyelin (D18:1/20:0), Vescicular
   Sm (D18:1/20:0), Sphingomyelin [extracellular] -> Sm (D18:1/20:0), Sphingomyelin [cytosol]
   Evidence: PMID 11581500, 10856719 Closed in the default model.

3924. Transport of Sphingomyelin (D18:1/20:0), Active, EC 3.6.3.44
   ATP [cytosol] + H2O [cytosol] + Sm (D18:1/20:0), Sphingomyelin [cytosol] -> ADP [cytosol] + H+ [cytosol] + Pi [cytosol] + Sm (D18:1/20:0), Sphingomyelin [extracellular]
   Genes: ABCB1 or ABCC1 Closed in the default model.

3925. Transport of Sphingomyelin (D18:1/20:1)
   Sm (D18:1/20:1), Sphingomyelin [cytosol] -> Sm (D18:1/20:1), Sphingomyelin [extracellular] Closed in the default model.

3926. Transport of Sphingomyelin (D18:1/20:1), Vescicular
   Sm (D18:1/20:1), Sphingomyelin [extracellular] -> Sm (D18:1/20:1), Sphingomyelin [cytosol]
   Evidence: PMID 11581500, 10856719 Closed in the default model.

3927. Transport of Sphingomyelin (D18:1/20:1), Active, EC 3.6.3.44
   ATP [cytosol] + H2O [cytosol] + Sm (D18:1/20:1), Sphingomyelin [cytosol] -> ADP [cytosol] + H+ [cytosol] + Pi [cytosol] + Sm (D18:1/20:1), Sphingomyelin [extracellular]
   Genes: ABCB1 or ABCC1 Closed in the default model.

3928. Transport of Sphingomyelin (D18:1/21:0)
   Sm (D18:1/21:0), Sphingomyelin [cytosol] -> Sm (D18:1/21:0), Sphingomyelin [extracellular] Closed in the default model.

3929. Transport of Sphingomyelin (D18:1/21:0), Vescicular
   Sm (D18:1/21:0), Sphingomyelin [extracellular] -> Sm (D18:1/21:0), Sphingomyelin [cytosol]
   Evidence: PMID 11581500, 10856719 Closed in the default model.

3930. Transport of Sphingomyelin (D18:1/21:0), Active, EC 3.6.3.44
   ATP [cytosol] + H2O [cytosol] + Sm (D18:1/21:0), Sphingomyelin [cytosol] -> ADP [cytosol] + H+ [cytosol] + Pi [cytosol] + Sm (D18:1/21:0), Sphingomyelin [extracellular]
   Genes: ABCB1 or ABCC1 Closed in the default model.

3931. Transport of Sphingomyelin (D18:1/22:0)
   Sm (D18:1/22:0), Sphingomyelin [cytosol] -> Sm (D18:1/22:0), Sphingomyelin [extracellular] Closed in the default model.

3932. Transport of Sphingomyelin (D18:1/22:0), Vescicular Transport
   Sm (D18:1/22:0), Sphingomyelin [extracellular] -> Sm (D18:1/22:0), Sphingomyelin [cytosol]
   Evidence: PMID 11581500, 10856719 Closed in the default model.

3933. Transport of Sphingomyelin (D18:1/22:0), Active Transport, EC 3.6.3.44
   ATP [cytosol] + H2O [cytosol] + Sm (D18:1/22:0), Sphingomyelin [cytosol] -> ADP [cytosol] + H+ [cytosol] + Pi [cytosol] + Sm (D18:1/22:0), Sphingomyelin [extracellular]
   Genes: ABCB1 or ABCC1 Closed in the default model.

3934. Transport of Sphingomyelin (D18:1/22:1), EC 2.3.1.13
   Sm (D18:1/22:1), Sphingomyelin [cytosol] -> Sm (D18:1/22:1), Sphingomyelin [extracellular] Closed in the default model.

3935. Transport of Sphingomyelin (D18:1/22:1), Vescicular
   Sm (D18:1/22:1), Sphingomyelin [extracellular] -> Sm (D18:1/22:1), Sphingomyelin [cytosol]
   Evidence: PMID 11581500, 10856719 Closed in the default model.

3936. Transport of Sphingomyelin (D18:1/22:1), Active, EC 3.6.3.44
   ATP [cytosol] + H2O [cytosol] + Sm (D18:1/22:1), Sphingomyelin [cytosol] -> ADP [cytosol] + H+ [cytosol] + Pi [cytosol] + Sm (D18:1/22:1), Sphingomyelin [extracellular]
   Genes: ABCB1 or ABCC1 Closed in the default model.

3937. Transport of Sphingomyelin (D18:1/23:0)
   Sm (D18:1/23:0), Sphingomyelin [cytosol] -> Sm (D18:1/23:0), Sphingomyelin [extracellular] Closed in the default model.

3938. Transport of Sphingomyelin (D18:1/23:0), Vescicular
   Sm (D18:1/23:0), Sphingomyelin [extracellular] -> Sm (D18:1/23:0), Sphingomyelin [cytosol]
   Evidence: PMID 11581500, 10856719 Closed in the default model.

3939. Transport of Sphingomyelin (D18:1/23:0), Active, EC 3.6.3.44
   ATP [cytosol] + H2O [cytosol] + Sm (D18:1/23:0), Sphingomyelin [cytosol] -> ADP [cytosol] + H+ [cytosol] + Pi [cytosol] + Sm (D18:1/23:0), Sphingomyelin [extracellular]
   Genes: ABCB1 or ABCC1 Closed in the default model.

3940. Transport of Sphingomyelin (D18:0/24:0)
   Sm (D18:0/24:0), Sphingomyelin [cytosol] -> Sm (D18:0/24:0), Sphingomyelin [extracellular] Closed in the default model.

3941. Transport of Sphingomyelin (D18:0/24:0), Vescicular Transport
   Sm (D18:0/24:0), Sphingomyelin [extracellular] -> Sm (D18:0/24:0), Sphingomyelin [cytosol]
   Evidence: PMID 11581500, 10856719 Closed in the default model.

3942. Transport of Sphingomyelin (D18:0/24:0), Active Transport, EC 3.6.3.44
   ATP [cytosol] + H2O [cytosol] + Sm (D18:0/24:0), Sphingomyelin [cytosol] -> ADP [cytosol] + H+ [cytosol] + Pi [cytosol] + Sm (D18:0/24:0), Sphingomyelin [extracellular]
   Genes: ABCB1 or ABCC1 Closed in the default model.

3943. Transport of Sphingomyelin (D18:0/25:0)
   Sm (D18:0/25:0), Sphingomyelin [cytosol] -> Sm (D18:0/25:0), Sphingomyelin [extracellular] Closed in the default model.

3944. Transport of Sphingomyelin (D18:0/25:0), Vescicular Transport
   Sm (D18:0/25:0), Sphingomyelin [extracellular] -> Sm (D18:0/25:0), Sphingomyelin [cytosol]
   Evidence: PMID 11581500, 10856719 Closed in the default model.

3945. Transport of Sphingomyelin (D18:0/25:0), Active Transport, EC 3.6.3.44
   ATP [cytosol] + H2O [cytosol] + Sm (D18:0/25:0), Sphingomyelin [cytosol] -> ADP [cytosol] + H+ [cytosol] + Pi [cytosol] + Sm (D18:0/25:0), Sphingomyelin [extracellular]
   Genes: ABCB1 or ABCC1 Closed in the default model.

3946. Transport of 2-Hydroxy-Isocaproate, Extracellular, Uptake, EC 3.6.3.44
   2-Hydroxy-Isocaproate [extracellular] -> 2-Hydroxy-Isocaproate [cytosol] Closed in the default model.

3947. Transport of 2-Hydroxy-Isocaproate, Extracellular, Secretion
   2-Hydroxy-Isocaproate [cytosol] -> 2-Hydroxy-Isocaproate [extracellular] Closed in the default model.

3948. Facilitated Diffusion via Aquaporin into Extracellular Space, EC 3.6.3.44
   methylamine [cytosol] <-> methylamine [extracellular]
   Genes: AQP8
   Evidence: PMID 15948717

3949. Transport via Proton Antiport (Ammonium Transporter Rh Type C Or Type B) into Extracellular Space
   H+ [cytosol] + methylamine [extracellular] -> H+ [extracellular] + methylamine [cytosol]
   Genes: RHBG or RHCG Closed in the default model.

3950. Uptake via Octn2 Transporter into Extracellular Space
   Na+ [extracellular] + hexadecenoylcarnitine(9) [extracellular] -> hexadecenoylcarnitine(9) [cytosol] + Na+ [cytosol]
   Genes: SLC1A5 or SLC22A5
   Evidence: PMID 9685390, 11306651 Closed in the default model.

3951. Passive Diffusion into Extracellular Space
   hexadecenoylcarnitine(9) [cytosol] <-> hexadecenoylcarnitine(9) [extracellular]
   Evidence: PMID 26037250

3952. Transport As Vitamin D
   calcitriol [extracellular] -> calcitriol [cytosol]
   Genes: NPC1L1 or SCARB1 or CD36

3953. Assumed Passive Diffusion into Extracellular Space
   calcitriol [cytosol] -> calcitriol [extracellular] Closed in the default model.

3954. Transport of Apo B, Extracellular
   apoB100 [cytosol] -> apoB100 [extracellular] Closed in the default model.

3955. Transport of Apo B, Extracellular
   apoB100 [extracellular] -> apoB100 [cytosol] Closed in the default model.

3956. Transport of Apo C1, Extracellular
   apoC1 [cytosol] -> apoC1 [extracellular] Closed in the default model.

3957. Transport of Apo C1, Extracellular
   apoC1 [extracellular] -> apoC1 [cytosol] Closed in the default model.

3958. Transport of Apo C2, Extracellular
   apoC2 [cytosol] -> apoC2 [extracellular] Closed in the default model.

3959. Transport of Apo C2, Extracellular
   apoC2 [extracellular] -> apoC2 [cytosol] Closed in the default model.

3960. Transport of Apo C3, Extracellular
   apoC3 [cytosol] -> apoC3 [extracellular] Closed in the default model.

3961. Transport of Apo C3, Extracellular
   apoC3 [extracellular] -> apoC3 [cytosol] Closed in the default model.

3962. Transport of Apo E, Extracellular
   apoE [cytosol] -> apoE [extracellular]

3963. Transport of Apo E, Extracellular
   apoE [extracellular] -> apoE [cytosol] Closed in the default model.

3964. 12-Dehydrocholic acid ABC bile acid transporter
   ATP [cytosol] + H2O [cytosol] + 12-Dehydrocholic acid; 12-Oxodeoxycholic acid; 12oxo-3alpha,7alpha-Dihydroxy-5beta-cholan-24-oic acid [cytosol] -> ADP [cytosol] + H+ [cytosol] + Pi [cytosol] + 12-Dehydrocholic acid; 12-Oxodeoxycholic acid; 12oxo-3alpha,7alpha-Dihydroxy-5beta-cholan-24-oic acid [extracellular]
   Genes: ABCC2 or ABCB11 or ABCC3 or ABCC4
   Evidence: PMID 25210150, 26579438, 23506869 Closed in the default model.

3965. 12-Dehydrocholic acid transport via bicarbonate countertransport
   HCO3- [cytosol] + 12-Dehydrocholic acid; 12-Oxodeoxycholic acid; 12oxo-3alpha,7alpha-Dihydroxy-5beta-cholan-24-oic acid [extracellular] -> HCO3- [extracellular] + 12-Dehydrocholic acid; 12-Oxodeoxycholic acid; 12oxo-3alpha,7alpha-Dihydroxy-5beta-cholan-24-oic acid [cytosol]
   Genes: SLCO1B3 or SLCO1B1 or SLC51A or SLC51B
   Evidence: PMID 25210150, 26579438 Closed in the default model.

3966. 12-Dehydrocholic acid transport via sodium cotransport
   2 Na+ [extracellular] + 12-Dehydrocholic acid; 12-Oxodeoxycholic acid; 12oxo-3alpha,7alpha-Dihydroxy-5beta-cholan-24-oic acid [extracellular] -> 2 Na+ [cytosol] + 12-Dehydrocholic acid; 12-Oxodeoxycholic acid; 12oxo-3alpha,7alpha-Dihydroxy-5beta-cholan-24-oic acid [cytosol]
   Genes: SLC10A1 or SLC10A2
   Evidence: PMID 25210150, 26579438 Closed in the default model.

3967. 3-Dehydrochenodeoxycholic acid ABC bile acid transporter
   ATP [cytosol] + H2O [cytosol] + 3-Dehydrochenodeoxychollyc acid; 7oxo-3alpha-hydroxy-5beta-cholan-24-oic acid [cytosol] -> ADP [cytosol] + H+ [cytosol] + Pi [cytosol] + 3-Dehydrochenodeoxychollyc acid; 7oxo-3alpha-hydroxy-5beta-cholan-24-oic acid [extracellular]
   Genes: ABCC2 or ABCB11 or ABCC3 or ABCC4
   Evidence: PMID 25210150, 26579438, 23506869 Closed in the default model.

3968. 3-Dehydrochenodeoxycholic acid transport via bicarbonate countertransport
   HCO3- [cytosol] + 3-Dehydrochenodeoxychollyc acid; 7oxo-3alpha-hydroxy-5beta-cholan-24-oic acid [extracellular] -> HCO3- [extracellular] + 3-Dehydrochenodeoxychollyc acid; 7oxo-3alpha-hydroxy-5beta-cholan-24-oic acid [cytosol]
   Genes: SLCO1B3 or SLCO1B1 or SLC51A or SLC51B
   Evidence: PMID 25210150, 26579438 Closed in the default model.

3969. 3-Dehydrochenodeoxycholic acid transport via sodium cotransport
   2 Na+ [extracellular] + 3-Dehydrochenodeoxychollyc acid; 7oxo-3alpha-hydroxy-5beta-cholan-24-oic acid [extracellular] -> 2 Na+ [cytosol] + 3-Dehydrochenodeoxychollyc acid; 7oxo-3alpha-hydroxy-5beta-cholan-24-oic acid [cytosol]
   Genes: SLC10A1 or SLC10A2
   Evidence: PMID 25210150, 26579438 Closed in the default model.

3970. 3-Dehydrocholic acid  ABC bile acid transporter
   ATP [cytosol] + H2O [cytosol] + 3-Dehydrocholic acid; 3oxo-7alpha,12alpha-Dihydroxy-5beta-cholan-24-oic acid [cytosol] -> ADP [cytosol] + H+ [cytosol] + Pi [cytosol] + 3-Dehydrocholic acid; 3oxo-7alpha,12alpha-Dihydroxy-5beta-cholan-24-oic acid [extracellular]
   Genes: ABCC2 or ABCB11 or ABCC3 or ABCC4
   Evidence: PMID 25210150, 26579438, 23506869 Closed in the default model.

3971. 3-Dehydrocholic acid  transport via bicarbonate countertransport
   HCO3- [cytosol] + 3-Dehydrocholic acid; 3oxo-7alpha,12alpha-Dihydroxy-5beta-cholan-24-oic acid [extracellular] -> HCO3- [extracellular] + 3-Dehydrocholic acid; 3oxo-7alpha,12alpha-Dihydroxy-5beta-cholan-24-oic acid [cytosol]
   Genes: SLCO1B3 or SLCO1B1 or SLC51A or SLC51B
   Evidence: PMID 25210150, 26579438 Closed in the default model.

3972. 3-Dehydrocholic acid  transport via sodium cotransport
   2 Na+ [extracellular] + 3-Dehydrocholic acid; 3oxo-7alpha,12alpha-Dihydroxy-5beta-cholan-24-oic acid [extracellular] -> 2 Na+ [cytosol] + 3-Dehydrocholic acid; 3oxo-7alpha,12alpha-Dihydroxy-5beta-cholan-24-oic acid [cytosol]
   Genes: SLC10A1 or SLC10A2
   Evidence: PMID 25210150, 26579438 Closed in the default model.

3973. 3-dehydro-deoxycholic acid ABC bile acid transporter
   ATP [cytosol] + H2O [cytosol] + 3-dehydro-Deoxycholate [cytosol] -> ADP [cytosol] + H+ [cytosol] + Pi [cytosol] + 3-dehydro-Deoxycholate [extracellular]
   Genes: ABCC2 or ABCB11 or ABCC3
   Evidence: PMID 25210150, 26579438 Closed in the default model.

3974. 3-dehydro-deoxycholic acid transport via bicarbonate countertransport
   HCO3- [cytosol] + 3-dehydro-Deoxycholate [extracellular] -> HCO3- [extracellular] + 3-dehydro-Deoxycholate [cytosol]
   Genes: SLCO1B3 or SLCO1B1 or SLC51A or SLC51B
   Evidence: PMID 25210150, 26579438 Closed in the default model.

3975. 3-dehydro-deoxycholic acid transport via sodium cotransport
   2 Na+ [extracellular] + 3-dehydro-Deoxycholate [extracellular] -> 2 Na+ [cytosol] + 3-dehydro-Deoxycholate [cytosol]
   Genes: SLC10A1 or SLC10A2
   Evidence: PMID 25210150, 26579438 Closed in the default model.

3976. 3-dehydro-lithocholic acid ABC bile acid transporter
   ATP [cytosol] + H2O [cytosol] + 3-dehydro-Lithocholate [cytosol] -> ADP [cytosol] + H+ [cytosol] + Pi [cytosol] + 3-dehydro-Lithocholate [extracellular]
   Genes: ABCC2 or ABCB11 or ABCC3
   Evidence: PMID 25210150, 26579438 Closed in the default model.

3977. 3-dehydro-lithocholic acid transport via bicarbonate countertransport
   HCO3- [cytosol] + 3-dehydro-Lithocholate [extracellular] -> HCO3- [extracellular] + 3-dehydro-Lithocholate [cytosol]
   Genes: SLCO1B3 or SLCO1B1 or SLC51A or SLC51B
   Evidence: PMID 25210150, 26579438 Closed in the default model.

3978. 3-dehydro-lithocholic acid transport via sodium cotransport
   2 Na+ [extracellular] + 3-dehydro-Lithocholate [extracellular] -> 2 Na+ [cytosol] + 3-dehydro-Lithocholate [cytosol]
   Genes: SLC10A1 or SLC10A2
   Evidence: PMID 25210150, 26579438 Closed in the default model.

3979. 7-Dehydrochenodeoxycholic acid ABC bile acid transporter
   ATP [cytosol] + H2O [cytosol] + 7-Dehydrochenodeoxycholic acid; 7oxo-3alpha-hydroxy-5beta-cholan-24-oic acid [cytosol] -> ADP [cytosol] + H+ [cytosol] + Pi [cytosol] + 7-Dehydrochenodeoxycholic acid; 7oxo-3alpha-hydroxy-5beta-cholan-24-oic acid [extracellular]
   Genes: ABCC2 or ABCB11 or ABCC3 or ABCC4
   Evidence: PMID 25210150, 26579438, 23506869 Closed in the default model.

3980. 7-Dehydrochenodeoxycholic acid transport via bicarbonate countertransport
   HCO3- [cytosol] + 7-Dehydrochenodeoxycholic acid; 7oxo-3alpha-hydroxy-5beta-cholan-24-oic acid [extracellular] -> HCO3- [extracellular] + 7-Dehydrochenodeoxycholic acid; 7oxo-3alpha-hydroxy-5beta-cholan-24-oic acid [cytosol]
   Genes: SLCO1B3 or SLCO1B1 or SLC51A or SLC51B
   Evidence: PMID 25210150, 26579438 Closed in the default model.

3981. 7-Dehydrochenodeoxycholic acid transport via sodium cotransport
   2 Na+ [extracellular] + 7-Dehydrochenodeoxycholic acid; 7oxo-3alpha-hydroxy-5beta-cholan-24-oic acid [extracellular] -> 2 Na+ [cytosol] + 7-Dehydrochenodeoxycholic acid; 7oxo-3alpha-hydroxy-5beta-cholan-24-oic acid [cytosol]
   Genes: SLC10A1 or SLC10A2
   Evidence: PMID 25210150, 26579438 Closed in the default model.

3982. 7-Dehydrocholic acid ABC bile acid transporter
   ATP [cytosol] + H2O [cytosol] + 7-Dehydrocholic acid; 7-Oxodeoxycholic acid; 7oxo-3alpha,12alpha-Dihydroxy-5beta-cholan-24-oic acid [cytosol] -> ADP [cytosol] + H+ [cytosol] + Pi [cytosol] + 7-Dehydrocholic acid; 7-Oxodeoxycholic acid; 7oxo-3alpha,12alpha-Dihydroxy-5beta-cholan-24-oic acid [extracellular]
   Genes: ABCC2 or ABCB11 or ABCC3 or ABCC4
   Evidence: PMID 25210150, 26579438, 23506869 Closed in the default model.

3983. 7-Dehydrocholic acid transport via bicarbonate countertransport
   HCO3- [cytosol] + 7-Dehydrocholic acid; 7-Oxodeoxycholic acid; 7oxo-3alpha,12alpha-Dihydroxy-5beta-cholan-24-oic acid [extracellular] -> HCO3- [extracellular] + 7-Dehydrocholic acid; 7-Oxodeoxycholic acid; 7oxo-3alpha,12alpha-Dihydroxy-5beta-cholan-24-oic acid [cytosol]
   Genes: SLCO1B3 or SLCO1B1 or SLC51A or SLC51B
   Evidence: PMID 25210150, 26579438 Closed in the default model.

3984. 7-Dehydrocholic acid transport via sodium cotransport
   2 Na+ [extracellular] + 7-Dehydrocholic acid; 7-Oxodeoxycholic acid; 7oxo-3alpha,12alpha-Dihydroxy-5beta-cholan-24-oic acid [extracellular] -> 2 Na+ [cytosol] + 7-Dehydrocholic acid; 7-Oxodeoxycholic acid; 7oxo-3alpha,12alpha-Dihydroxy-5beta-cholan-24-oic acid [cytosol]
   Genes: SLC10A1 or SLC10A2
   Evidence: PMID 25210150, 26579438 Closed in the default model.

3985. Cholic acid 3-sulfate ABC bile acid transporter
   ATP [cytosol] + H2O [cytosol] + Cholic acid 3-sulfate [cytosol] -> ADP [cytosol] + H+ [cytosol] + Pi [cytosol] + Cholic acid 3-sulfate [extracellular]
   Genes: ABCC2 or ABCC3 or ABCG2 or ABCC4
   Evidence: PMID 19131563, 25210150 Closed in the default model.

3986. Cholic acid 3-sulfate transport via bicarbonate countertransport
   HCO3- [cytosol] + Cholic acid 3-sulfate [extracellular] -> HCO3- [extracellular] + Cholic acid 3-sulfate [cytosol]
   Genes: SLCO1B3 or SLCO1B1
   Evidence: PMID 19131563 Closed in the default model.

3987. Coprostanol ABC bile acid transporter
   ATP [cytosol] + H2O [cytosol] + Coprostanol [cytosol] -> ADP [cytosol] + H+ [cytosol] + Pi [cytosol] + Coprostanol [extracellular]
   Genes: ABCC2 or ABCB11 or ABCC3 or ABCC4
   Evidence: PMID 25210150, 26579438, 23506869 Closed in the default model.

3988. Coprostanol transport via bicarbonate countertransport
   HCO3- [cytosol] + Coprostanol [extracellular] -> HCO3- [extracellular] + Coprostanol [cytosol]
   Genes: SLCO1B3 or SLCO1B1 or SLC51A or SLC51B
   Evidence: PMID 25210150, 26579438 Closed in the default model.

3989. Coprostanol transport via sodium cotransport
   2 Na+ [extracellular] + Coprostanol [extracellular] -> 2 Na+ [cytosol] + Coprostanol [cytosol]
   Genes: SLC10A1 or SLC10A2
   Evidence: PMID 25210150, 26579438 Closed in the default model.

3990. Deoxycholic acid 3-sulfate ABC bile acid transporter
   ATP [cytosol] + H2O [cytosol] + Deoxycholic acid 3-sulfate [cytosol] -> ADP [cytosol] + H+ [cytosol] + Pi [cytosol] + Deoxycholic acid 3-sulfate [extracellular]
   Genes: ABCC2 or ABCC3 or ABCG2 or ABCC4
   Evidence: PMID 19131563, 25210150 Closed in the default model.

3991. Deoxycholic acid 3-sulfate transport via bicarbonate countertransport
   HCO3- [cytosol] + Deoxycholic acid 3-sulfate [extracellular] -> HCO3- [extracellular] + Deoxycholic acid 3-sulfate [cytosol]
   Genes: SLCO1B3 or SLCO1B1
   Evidence: PMID 19131563 Closed in the default model.

3992. Glycocholic acid 3-sulfate ABC bile acid transporter
   ATP [cytosol] + H2O [cytosol] + Glycocholic acid 3-sulfate [cytosol] -> ADP [cytosol] + H+ [cytosol] + Pi [cytosol] + Glycocholic acid 3-sulfate [extracellular]
   Genes: ABCC2 or ABCC3 or ABCG2 or ABCC4
   Evidence: PMID 19131563, 25210150 Closed in the default model.

3993. Glycocholic acid 3-sulfate transport via bicarbonate countertransport
   HCO3- [cytosol] + Glycocholic acid 3-sulfate [extracellular] -> HCO3- [extracellular] + Glycocholic acid 3-sulfate [cytosol]
   Genes: SLCO1B3 or SLCO1B1
   Evidence: PMID 19131563 Closed in the default model.

3994. Glycochenodeoxycholic acid 3-sulfate ABC bile acid transporter
   ATP [cytosol] + H2O [cytosol] + Glycochenodeoxycholic acid 3-sulfate [cytosol] -> ADP [cytosol] + H+ [cytosol] + Pi [cytosol] + Glycochenodeoxycholic acid 3-sulfate [extracellular]
   Genes: ABCC2 or ABCC3 or ABCG2 or ABCC4
   Evidence: PMID 19131563, 25210150 Closed in the default model.

3995. Glycochenodeoxycholic acid 3-sulfate via bicarbonate countertransport
   HCO3- [cytosol] + Glycochenodeoxycholic acid 3-sulfate [extracellular] -> HCO3- [extracellular] + Glycochenodeoxycholic acid 3-sulfate [cytosol]
   Genes: SLCO1B3 or SLCO1B1
   Evidence: PMID 19131563 Closed in the default model.

3996. Glycodeoxycholic acid 3-sulfate ABC bile acid transporter
   ATP [cytosol] + H2O [cytosol] + Glycodeoxycholic acid 3-sulfate [cytosol] -> ADP [cytosol] + H+ [cytosol] + Pi [cytosol] + Glycodeoxycholic acid 3-sulfate [extracellular]
   Genes: ABCC2 or ABCC3 or ABCG2 or ABCC4
   Evidence: PMID 19131563, 25210150 Closed in the default model.

3997. Glycodeoxycholic acid 3-sulfate via bicarbonate countertransport
   HCO3- [cytosol] + Glycodeoxycholic acid 3-sulfate [extracellular] -> HCO3- [extracellular] + Glycodeoxycholic acid 3-sulfate [cytosol]
   Genes: SLCO1B3 or SLCO1B1
   Evidence: PMID 19131563 Closed in the default model.

3998. Glycoursodeoxycholic acid 3-sulfate ABC bile acid transporter
   ATP [cytosol] + H2O [cytosol] + Glycoursodeoxycholic acid 3-sulfate [cytosol] -> ADP [cytosol] + H+ [cytosol] + Pi [cytosol] + Glycoursodeoxycholic acid 3-sulfate [extracellular]
   Genes: ABCC2 or ABCC3 or ABCG2 or ABCC4
   Evidence: PMID 19131563, 25210150 Closed in the default model.

3999. Glycoursodeoxycholic acid 3-sulfate via bicarbonate countertransport
   HCO3- [cytosol] + Glycoursodeoxycholic acid 3-sulfate [extracellular] -> HCO3- [extracellular] + Glycoursodeoxycholic acid 3-sulfate [cytosol]
   Genes: SLCO1B3 or SLCO1B1
   Evidence: PMID 19131563 Closed in the default model.

4000. hyocholic acid ABC bile acid transporter
   ATP [cytosol] + H2O [cytosol] + Hyocholic acid; gamma-Muricholate [cytosol] -> ADP [cytosol] + H+ [cytosol] + Pi [cytosol] + Hyocholic acid; gamma-Muricholate [extracellular]
   Genes: ABCC2 or ABCB11 or ABCC3
   Evidence: PMID 25210150, 26579438 Closed in the default model.

4001. hyocholic acid transport via bicarbonate countertransport
   HCO3- [cytosol] + Hyocholic acid; gamma-Muricholate [extracellular] -> HCO3- [extracellular] + Hyocholic acid; gamma-Muricholate [cytosol]
   Genes: SLCO1B3 or SLCO1B1 or SLC51A or SLC51B
   Evidence: PMID 25210150, 26579438 Closed in the default model.

4002. Bile salt transport (hyocholic acid)
   Hyocholic acid; gamma-Muricholate [cytosol] -> Hyocholic acid; gamma-Muricholate [endoplasmic reticulum]
   Evidence: PMID 15975683 Closed in the default model.

4003. hyocholic acid transport via sodium cotransport
   2 Na+ [extracellular] + Hyocholic acid; gamma-Muricholate [extracellular] -> 2 Na+ [cytosol] + Hyocholic acid; gamma-Muricholate [cytosol]
   Genes: SLC10A1 or SLC10A2
   Evidence: PMID 25210150, 26579438 Closed in the default model.

4004. Isochenodeoxycholic acid ABC bile acid transporter
   ATP [cytosol] + H2O [cytosol] + Isochenodeoxycholic acid; 3beta,7alpha-Dihydroxy-5beta-cholanic acid [cytosol] -> ADP [cytosol] + H+ [cytosol] + Pi [cytosol] + Isochenodeoxycholic acid; 3beta,7alpha-Dihydroxy-5beta-cholanic acid [extracellular]
   Genes: ABCC2 or ABCB11 or ABCC3 or ABCC4
   Evidence: PMID 25210150, 26579438, 23506869 Closed in the default model.

4005. Isochenodeoxycholic acid transport via bicarbonate countertransport
   HCO3- [cytosol] + Isochenodeoxycholic acid; 3beta,7alpha-Dihydroxy-5beta-cholanic acid [extracellular] -> HCO3- [extracellular] + Isochenodeoxycholic acid; 3beta,7alpha-Dihydroxy-5beta-cholanic acid [cytosol]
   Genes: SLCO1B3 or SLCO1B1 or SLC51A or SLC51B
   Evidence: PMID 25210150, 26579438 Closed in the default model.

4006. Isochenodeoxycholic acid transport via sodium cotransport
   2 Na+ [extracellular] + Isochenodeoxycholic acid; 3beta,7alpha-Dihydroxy-5beta-cholanic acid [extracellular] -> 2 Na+ [cytosol] + Isochenodeoxycholic acid; 3beta,7alpha-Dihydroxy-5beta-cholanic acid [cytosol]
   Genes: SLC10A1 or SLC10A2
   Evidence: PMID 25210150, 26579438 Closed in the default model.

4007. Isocholic acid ABC bile acid transporter
   ATP [cytosol] + H2O [cytosol] + Isochenodeoxycholic acid; 3beta,7alpha,12alpha-Trihydroxy-5beta-cholanic acid [cytosol] -> ADP [cytosol] + H+ [cytosol] + Pi [cytosol] + Isochenodeoxycholic acid; 3beta,7alpha,12alpha-Trihydroxy-5beta-cholanic acid [extracellular]
   Genes: ABCC2 or ABCB11 or ABCC3 or ABCC4
   Evidence: PMID 25210150, 26579438, 23506869 Closed in the default model.

4008. Isocholic acid transport via bicarbonate countertransport
   HCO3- [cytosol] + Isochenodeoxycholic acid; 3beta,7alpha,12alpha-Trihydroxy-5beta-cholanic acid [extracellular] -> HCO3- [extracellular] + Isochenodeoxycholic acid; 3beta,7alpha,12alpha-Trihydroxy-5beta-cholanic acid [cytosol]
   Genes: SLCO1B3 or SLCO1B1 or SLC51A or SLC51B
   Evidence: PMID 25210150, 26579438 Closed in the default model.

4009. Isocholic acid transport via sodium cotransport
   2 Na+ [extracellular] + Isochenodeoxycholic acid; 3beta,7alpha,12alpha-Trihydroxy-5beta-cholanic acid [extracellular] -> 2 Na+ [cytosol] + Isochenodeoxycholic acid; 3beta,7alpha,12alpha-Trihydroxy-5beta-cholanic acid [cytosol]
   Genes: SLC10A1 or SLC10A2
   Evidence: PMID 25210150, 26579438 Closed in the default model.

4010. Lithocholic acid 3-sulfate ABC bile acid transporter
   ATP [cytosol] + H2O [cytosol] + Lithocholic acid 3-sulfate [cytosol] -> ADP [cytosol] + H+ [cytosol] + Pi [cytosol] + Lithocholic acid 3-sulfate [extracellular]
   Genes: ABCC2 or ABCC3 or ABCG2 or ABCC4
   Evidence: PMID 19131563, 25210150 Closed in the default model.

4011. Lithocholic acid 3-sulfate transport via bicarbonate countertransport
   HCO3- [cytosol] + Lithocholic acid 3-sulfate [extracellular] -> HCO3- [extracellular] + Lithocholic acid 3-sulfate [cytosol]
   Genes: SLCO1B3 or SLCO1B1
   Evidence: PMID 19131563 Closed in the default model.

4012. Taurocholic acid 3-sulfate ABC bile acid transporter
   ATP [cytosol] + H2O [cytosol] + Taurocholic acid 3-sulfate [cytosol] -> ADP [cytosol] + H+ [cytosol] + Pi [cytosol] + Taurocholic acid 3-sulfate [extracellular]
   Genes: ABCC2 or ABCC3 or ABCG2 or ABCC4
   Evidence: PMID 19131563, 25210150 Closed in the default model.

4013. Taurocholic acid 3-sulfate transport via bicarbonate countertransport
   HCO3- [cytosol] + Taurocholic acid 3-sulfate [extracellular] -> HCO3- [extracellular] + Taurocholic acid 3-sulfate [cytosol]
   Genes: SLCO1B3 or SLCO1B1
   Evidence: PMID 19131563 Closed in the default model.

4014. Taurochenodeoxycholic acid 3-sulfate ABC bile acid transporter
   ATP [cytosol] + H2O [cytosol] + Taurochenodeoxycholic acid 3-sulfate [cytosol] -> ADP [cytosol] + H+ [cytosol] + Pi [cytosol] + Taurochenodeoxycholic acid 3-sulfate [extracellular]
   Genes: ABCC2 or ABCC3 or ABCG2 or ABCC4
   Evidence: PMID 19131563, 25210150 Closed in the default model.

4015. Taurochenodeoxycholic acid 3-sulfate transport via bicarbonate countertransport
   HCO3- [cytosol] + Taurochenodeoxycholic acid 3-sulfate [extracellular] -> HCO3- [extracellular] + Taurochenodeoxycholic acid 3-sulfate [cytosol]
   Genes: SLCO1B3 or SLCO1B1
   Evidence: PMID 19131563 Closed in the default model.

4016. Taurodeoxycholic acid 3-sulfate ABC bile acid transporter
   ATP [cytosol] + H2O [cytosol] + Taurodeoxycholic acid 3-sulfate [cytosol] -> ADP [cytosol] + H+ [cytosol] + Pi [cytosol] + Taurodeoxycholic acid 3-sulfate [extracellular]
   Genes: ABCC2 or ABCC3 or ABCG2 or ABCC4
   Evidence: PMID 19131563, 25210150 Closed in the default model.

4017. Taurodeoxycholic acid 3-sulfate transport via bicarbonate countertransport
   HCO3- [cytosol] + Taurodeoxycholic acid 3-sulfate [extracellular] -> HCO3- [extracellular] + Taurodeoxycholic acid 3-sulfate [cytosol]
   Genes: SLCO1B3 or SLCO1B1
   Evidence: PMID 19131563 Closed in the default model.

4018. taurohyocholic acid ABC bile acid transporter
   ATP [cytosol] + H2O [cytosol] + Taurohyocholic acid; N-(3alpha,6alpha,7alpha-Trihydroxy-5beta-cholan-24-oyl)taurine [cytosol] -> ADP [cytosol] + H+ [cytosol] + Pi [cytosol] + Taurohyocholic acid; N-(3alpha,6alpha,7alpha-Trihydroxy-5beta-cholan-24-oyl)taurine [extracellular]
   Genes: ABCC2 or ABCB11 or ABCC3
   Evidence: PMID 25210150, 26579438 Closed in the default model.

4019. taurohyocholic acid transport via bicarbonate countertransport
   HCO3- [cytosol] + Taurohyocholic acid; N-(3alpha,6alpha,7alpha-Trihydroxy-5beta-cholan-24-oyl)taurine [extracellular] -> HCO3- [extracellular] + Taurohyocholic acid; N-(3alpha,6alpha,7alpha-Trihydroxy-5beta-cholan-24-oyl)taurine [cytosol]
   Genes: SLCO1B3 or SLCO1B1 or SLC51A or SLC51B
   Evidence: PMID 25210150, 26579438 Closed in the default model.

4020. taurohyocholic acid transport via sodium cotransport
   2 Na+ [extracellular] + Taurohyocholic acid; N-(3alpha,6alpha,7alpha-Trihydroxy-5beta-cholan-24-oyl)taurine [extracellular] -> 2 Na+ [cytosol] + Taurohyocholic acid; N-(3alpha,6alpha,7alpha-Trihydroxy-5beta-cholan-24-oyl)taurine [cytosol]
   Genes: SLC10A1 or SLC10A2
   Evidence: PMID 25210150, 26579438 Closed in the default model.

4021. Tauroursodeoxycholic acid 3-sulfate ABC bile acid transporter
   ATP [cytosol] + H2O [cytosol] + Tauroursodeoxycholic acid 3-sulfate [cytosol] -> ADP [cytosol] + H+ [cytosol] + Pi [cytosol] + Tauroursodeoxycholic acid 3-sulfate [extracellular]
   Genes: ABCC2 or ABCC3 or ABCG2 or ABCC4
   Evidence: PMID 19131563, 25210150 Closed in the default model.

4022. Tauroursodeoxycholic acid 3-sulfate transport via bicarbonate countertransport
   HCO3- [cytosol] + Tauroursodeoxycholic acid 3-sulfate [extracellular] -> HCO3- [extracellular] + Tauroursodeoxycholic acid 3-sulfate [cytosol]
   Genes: SLCO1B3 or SLCO1B1
   Evidence: PMID 19131563 Closed in the default model.

4023. Ursocholic acid ABC bile acid transporter
   ATP [cytosol] + H2O [cytosol] + Ursocholic acid; 3alpha,7beta,12alpha-Trihydroxy-5beta-cholan-24-oic acid; 3alpha,7beta,12alpha-Trihydroxy-5beta-cholanic acid; 7beta-Hydroxyisocholic acid; 7-Epicholic acid [cytosol] -> ADP [cytosol] + H+ [cytosol] + Pi [cytosol] + Ursocholic acid; 3alpha,7beta,12alpha-Trihydroxy-5beta-cholan-24-oic acid; 3alpha,7beta,12alpha-Trihydroxy-5beta-cholanic acid; 7beta-Hydroxyisocholic acid; 7-Epicholic acid [extracellular]
   Genes: ABCC2 or ABCB11 or ABCC3 or ABCC4
   Evidence: PMID 25210150, 26579438, 23506869 Closed in the default model.

4024. Ursocholic acid transport via bicarbonate countertransport
   HCO3- [cytosol] + Ursocholic acid; 3alpha,7beta,12alpha-Trihydroxy-5beta-cholan-24-oic acid; 3alpha,7beta,12alpha-Trihydroxy-5beta-cholanic acid; 7beta-Hydroxyisocholic acid; 7-Epicholic acid [extracellular] -> HCO3- [extracellular] + Ursocholic acid; 3alpha,7beta,12alpha-Trihydroxy-5beta-cholan-24-oic acid; 3alpha,7beta,12alpha-Trihydroxy-5beta-cholanic acid; 7beta-Hydroxyisocholic acid; 7-Epicholic acid [cytosol]
   Genes: SLCO1B3 or SLCO1B1 or SLC51A or SLC51B
   Evidence: PMID 25210150, 26579438 Closed in the default model.

4025. Ursocholic acid transport via sodium cotransport
   2 Na+ [extracellular] + Ursocholic acid; 3alpha,7beta,12alpha-Trihydroxy-5beta-cholan-24-oic acid; 3alpha,7beta,12alpha-Trihydroxy-5beta-cholanic acid; 7beta-Hydroxyisocholic acid; 7-Epicholic acid [extracellular] -> 2 Na+ [cytosol] + Ursocholic acid; 3alpha,7beta,12alpha-Trihydroxy-5beta-cholan-24-oic acid; 3alpha,7beta,12alpha-Trihydroxy-5beta-cholanic acid; 7beta-Hydroxyisocholic acid; 7-Epicholic acid [cytosol]
   Genes: SLC10A1 or SLC10A2
   Evidence: PMID 25210150, 26579438 Closed in the default model.

4026. MAR10082
   ATP [cytosol] + H2O [cytosol] + omega-muricholic acid [cytosol] -> ADP [cytosol] + H+ [cytosol] + Pi [cytosol] + omega-muricholic acid [extracellular]
   Genes: ABCB11 or ABCC3
   Evidence: PMID 17404808, 19498215 Closed in the default model.

4027. MAR10118
   2 Na+ [extracellular] + omega-muricholic acid [extracellular] -> 2 Na+ [cytosol] + omega-muricholic acid [cytosol]
   Genes: SLC10A1
   Evidence: PMID 17404808, 19498215 Closed in the default model.

4028. MAR10103
   ATP [cytosol] + H2O [cytosol] + hyocholic acid [cytosol] -> ADP [cytosol] + H+ [cytosol] + Pi [cytosol] + hyocholic acid [extracellular]
   Genes: ABCB11 or ABCC3
   Evidence: PMID 17404808, 19498215 Closed in the default model.

4029. MAR10119
   2 Na+ [extracellular] + hyocholic acid [extracellular] -> 2 Na+ [cytosol] + hyocholic acid [cytosol]
   Genes: SLC10A1
   Evidence: PMID 17404808, 19498215 Closed in the default model.

4030. MAR10110
   ATP [cytosol] + H2O [cytosol] + dehydrocholic acid [cytosol] -> ADP [cytosol] + H+ [cytosol] + Pi [cytosol] + dehydrocholic acid [extracellular]
   Genes: ABCB11 or ABCC3
   Evidence: PMID 17404808, 19498215 Closed in the default model.

4031. MAR10120
   2 Na+ [extracellular] + dehydrocholic acid [extracellular] -> 2 Na+ [cytosol] + dehydrocholic acid [cytosol]
   Genes: SLC10A1
   Evidence: PMID 17404808, 19498215 Closed in the default model.

4032. MAR10125
   ATP [cytosol] + H2O [cytosol] + tauro-hyodeoxycholic acid [cytosol] -> ADP [cytosol] + H+ [cytosol] + Pi [cytosol] + tauro-hyodeoxycholic acid [extracellular]
   Genes: ABCB11 or ABCC3
   Evidence: PMID 17404808, 19498215 Closed in the default model.

4033. MAR10127
   2 Na+ [extracellular] + tauro-hyodeoxycholic acid [extracellular] -> 2 Na+ [cytosol] + tauro-hyodeoxycholic acid [cytosol]
   Genes: SLC10A1
   Evidence: PMID 17404808, 19498215 Closed in the default model.

Boundary reactions, extracellular, both ways: lathosterol.